Metabolic pathways - Chlorobium phaeovibrioides (part 2 of 5)
KEGG pathway pvi01100
Organism: Chlorobium phaeovibrioides (Prokaryotes > Bacteria > Chlorobiota > Chlorobium)
The steps and any description are KEGG's general ones. This genome's genes are matched to them by orthology.

Ornithine biosynthesis, glutamate => ornithine (module M00028, complete in this genome)
5. N-Acetylornithine <=> L-Ornithine. N-Acetylornithine + L-Glutamate <=> L-Ornithine + N-Acetyl-L-glutamate (R02282, EC 2.3.1.35). Catalysed by glutamate N-acetyltransferase / amino-acid N-acetyltransferase: Cvib_0878.

Guanine ribonucleotide biosynthesis, IMP => GDP,GTP (module M00050, complete in this genome)
1. IMP <=> Xanthosine 5'-phosphate. IMP + NAD+ + H2O <=> Xanthosine 5'-phosphate + NADH + H+ (R01130, EC 1.1.1.205). Catalysed by IMP dehydrogenase: Cvib_1056.
2. Xanthosine 5'-phosphate <=> GMP. ATP + Xanthosine 5'-phosphate + Ammonia <=> AMP + Diphosphate + GMP (R01230, EC 6.3.5.2). Catalysed by GMP synthase (glutamine-hydrolysing): Cvib_1589. Alternatively: ATP + Xanthosine 5'-phosphate + L-Glutamine + H2O <=> AMP + Diphosphate + GMP + L-Glutamate (R01231, EC 6.3.5.2). Catalysed by GMP synthase (glutamine-hydrolysing): Cvib_1589.
3. GMP <=> GDP. ATP + GMP <=> ADP + GDP (R00332, EC 2.7.4.8). Catalysed by guanylate kinase: Cvib_1555.
4. GDP <=> GTP. ATP + GDP <=> ADP + GTP (R00330, EC 2.7.4.6). Catalysed by nucleoside-diphosphate kinase: Cvib_0295.

Pyrimidine ribonucleotide biosynthesis, UMP => UDP/UTP,CDP/CTP (module M00052, complete in this genome)
1. UMP <=> UDP. ATP + UMP <=> ADP + UDP (R00158, EC 2.7.4.22). Catalysed by uridylate kinase: Cvib_0460.
2. UDP <=> UTP. ATP + UDP <=> ADP + UTP (R00156, EC 2.7.4.6). Catalysed by nucleoside-diphosphate kinase: Cvib_0295.
3. UTP <=> CTP. ATP + UTP + Ammonia <=> ADP + Orthophosphate + CTP (R00571, EC 6.3.4.2). Catalysed by CTP synthase: Cvib_0173. Alternatively: ATP + UTP + L-Glutamine + H2O <=> ADP + Orthophosphate + CTP + L-Glutamate (R00573, EC 6.3.4.2). Catalysed by CTP synthase: Cvib_0173.
4. CTP <=> CDP. ATP + CDP <=> ADP + CTP (R00570, EC 2.7.4.6). Catalysed by nucleoside-diphosphate kinase: Cvib_0295.

ADP-LDmanHep biosynthesis, sedoheptulose-7P => ADP-LDmanHep (module M00064, complete in this genome)
1. Sedoheptulose 7-phosphate <=> D-glycero-beta-D-manno-Heptose 7-phosphate (R05645, EC 5.3.1.28). Catalysed by D-sedoheptulose 7-phosphate isomerase: Cvib_1633.
2. D-glycero-beta-D-manno-Heptose 7-phosphate <=> D-glycero-beta-D-manno-Heptose 1,7-bisphosphate. ATP + D-glycero-beta-D-manno-Heptose 7-phosphate <=> ADP + D-glycero-beta-D-manno-Heptose 1,7-bisphosphate (R05646, EC 2.7.1.167). Catalysed by D-glycero-beta-D-manno-heptose-7-phosphate kinase: Cvib_0937.
3. D-glycero-beta-D-manno-Heptose 1,7-bisphosphate <=> D-glycero-beta-D-manno-Heptose 1-phosphate. D-glycero-beta-D-manno-Heptose 1,7-bisphosphate + H2O <=> D-glycero-beta-D-manno-Heptose 1-phosphate + Orthophosphate (R05647, EC 3.1.3.82). Catalysed by D-glycero-D-manno-heptose 1,7-bisphosphate phosphatase: Cvib_0287.
4. D-glycero-beta-D-manno-Heptose 1-phosphate <=> ADP-D-glycero-beta-D-manno-heptose. ATP + D-glycero-beta-D-manno-Heptose 1-phosphate <=> Diphosphate + ADP-D-glycero-beta-D-manno-heptose (R05644, EC 2.7.7.70). Catalysed by D-glycero-beta-D-manno-heptose 1-phosphate adenylyltransferase: Cvib_1565.
5. ADP-D-glycero-beta-D-manno-heptose <=> ADP-L-glycero-beta-D-manno-heptose (R05176, EC 5.1.3.20). Catalysed by ADP-L-glycero-D-manno-heptose 6-epimerase: Cvib_0752.

NAD biosynthesis, aspartate => quinolinate => NAD (module M00115, complete in this genome)
1. L-Aspartate <=> Iminoaspartate. L-Aspartate + Oxygen <=> Iminoaspartate + Hydrogen peroxide (R00481, EC 1.4.3.16). Catalysed by L-aspartate oxidase: Cvib_1210.
2. Iminoaspartate <=> Quinolinate. Quinolinate + 2 H2O + Orthophosphate <=> Iminoaspartate + Glycerone phosphate (R04292, EC 2.5.1.72). Catalysed by quinolinate synthase: Cvib_1201.
3. Quinolinate <=> Nicotinate D-ribonucleotide. Nicotinate D-ribonucleotide + Diphosphate + CO2 <=> Quinolinate + 5-Phospho-alpha-D-ribose 1-diphosphate (R03348, EC 2.4.2.19). Catalysed by nicotinate-nucleotide pyrophosphorylase (carboxylating): Cvib_0335.
4. Nicotinate D-ribonucleotide <=> Deamino-NAD+. ATP + Nicotinate D-ribonucleotide <=> Diphosphate + Deamino-NAD+ (R03005, EC 2.7.7.18). Catalysed by nicotinate-nucleotide adenylyltransferase: Cvib_1733.
5. Deamino-NAD+ <=> NAD+. ATP + Deamino-NAD+ + Ammonia <=> AMP + Diphosphate + NAD+ (R00189, EC 6.3.1.5). Catalysed by NAD+ synthase: Cvib_1211.

Coenzyme A biosynthesis, pantothenate => CoA (module M00120, complete in this genome)
1. Pantothenate <=> D-4'-Phosphopantothenate. ATP + Pantothenate <=> ADP + D-4'-Phosphopantothenate (R03018, EC 2.7.1.33). Catalysed by type III pantothenate kinase: Cvib_1227.
2. D-4'-Phosphopantothenate <=> (R)-4'-Phosphopantothenoyl-L-cysteine. CTP + D-4'-Phosphopantothenate + L-Cysteine <=> CMP + Diphosphate + (R)-4'-Phosphopantothenoyl-L-cysteine (R04231, EC 6.3.2.5). Catalysed by phosphopantothenoylcysteine decarboxylase / phosphopantothenate---cysteine ligase: Cvib_1568.
3. (R)-4'-Phosphopantothenoyl-L-cysteine <=> Pantetheine 4'-phosphate. (R)-4'-Phosphopantothenoyl-L-cysteine <=> Pantetheine 4'-phosphate + CO2 (R03269, EC 4.1.1.36). Catalysed by phosphopantothenoylcysteine decarboxylase / phosphopantothenate---cysteine ligase: Cvib_1568.
4. Pantetheine 4'-phosphate <=> Dephospho-CoA. ATP + Pantetheine 4'-phosphate <=> Diphosphate + Dephospho-CoA (R03035, EC 2.7.7.3). Catalysed by pantetheine-phosphate adenylyltransferase: Cvib_0767.
5. Dephospho-CoA <=> CoA. ATP + Dephospho-CoA <=> ADP + CoA (R00130, EC 2.7.1.24). Catalysed by dephospho-CoA kinase: Cvib_0976.

Biotin biosynthesis, pimeloyl-ACP/CoA => biotin (module M00123, complete in this genome)
1. Pimeloyl-[acyl-carrier protein] <=> 8-Amino-7-oxononanoate. Pimeloyl-[acyl-carrier protein] + L-Alanine <=> 8-Amino-7-oxononanoate + Acyl-carrier protein + CO2 (R10124, EC 2.3.1.47). Catalysed by 8-amino-7-oxononanoate synthase: Cvib_1710.
2. New starting compound: Pimeloyl-CoA <=> 8-Amino-7-oxononanoate. Pimeloyl-CoA + L-Alanine <=> 8-Amino-7-oxononanoate + CoA + CO2 (R03210, EC 2.3.1.47). Catalysed by 8-amino-7-oxononanoate synthase: Cvib_1710.
3. 8-Amino-7-oxononanoate <=> 7,8-Diaminononanoate. S-Adenosyl-L-methionine + 8-Amino-7-oxononanoate <=> S-Adenosyl-4-methylthio-2-oxobutanoate + 7,8-Diaminononanoate (R03231, EC 2.6.1.62). Catalysed by adenosylmethionine---8-amino-7-oxononanoate aminotransferase: Cvib_1706.
4. 7,8-Diaminononanoate <=> Dethiobiotin. ATP + 7,8-Diaminononanoate + CO2 <=> ADP + Orthophosphate + Dethiobiotin (R03182, EC 6.3.3.3). Catalysed by dethiobiotin synthetase: Cvib_1707.
5. Dethiobiotin <=> Biotin. Dethiobiotin + Sulfur donor + 2 S-Adenosyl-L-methionine + 2 e- + 2 H+ <=> Biotin + 2 L-Methionine + 2 5'-Deoxyadenosine (R01078, EC 2.8.1.6). Catalysed by biotin synthase: Cvib_1711.

Methionine degradation (module M00035, complete in this genome)
1. L-Methionine <=> S-Adenosyl-L-methionine. Orthophosphate + Diphosphate + S-Adenosyl-L-methionine <=> ATP + L-Methionine + H2O (R00177, EC 2.5.1.6). Catalysed by S-adenosylmethionine synthetase: Cvib_1121.
2. S-Adenosyl-L-methionine <=> S-Adenosyl-L-homocysteine. S-Adenosyl-L-methionine + DNA cytosine <=> S-Adenosyl-L-homocysteine + 5-Methylcytosine in DNA (R04858, EC 2.1.1.37). Catalysed by DNA (cytosine-5)-methyltransferase 1: Cvib_0062, Cvib_0077.
3. S-Adenosyl-L-homocysteine <=> L-Homocysteine. S-Adenosyl-L-homocysteine + H2O <=> Adenosine + L-Homocysteine (R00192, EC 3.13.2.1). Catalysed by adenosylhomocysteinase: Cvib_1122.
4. L-Serine + L-Homocysteine <=> L-Cystathionine. L-Serine + L-Homocysteine <=> L-Cystathionine + H2O (R01290, EC 4.2.1.22). Catalysed by cystathionine beta-synthase: Cvib_0346.

Adenine ribonucleotide biosynthesis, IMP => ADP,ATP (module M00049, complete in this genome)
1. IMP <=> N6-(1,2-Dicarboxyethyl)-AMP. GTP + IMP + L-Aspartate <=> GDP + Orthophosphate + N6-(1,2-Dicarboxyethyl)-AMP (R01135, EC 6.3.4.4). Catalysed by adenylosuccinate synthase: Cvib_0279.
2. N6-(1,2-Dicarboxyethyl)-AMP <=> AMP. N6-(1,2-Dicarboxyethyl)-AMP <=> Fumarate + AMP (R01083, EC 4.3.2.2). Catalysed by adenylosuccinate lyase: Cvib_0800.
3. AMP <=> ADP. ATP + AMP <=> 2 ADP (R00127, EC 2.7.4.3). Catalysed by adenylate kinase: Cvib_0952.
4. ADP <=> ATP. ATP + NDP <=> ADP + Nucleoside triphosphate (R00331, EC 2.7.4.6). Catalysed by nucleoside-diphosphate kinase: Cvib_0295.

CMP-KDO biosynthesis, ribulose-5P => CMP-KDO (module M00063, complete in this genome)
1. D-Ribulose 5-phosphate <=> D-Arabinose 5-phosphate. D-Arabinose 5-phosphate <=> D-Ribulose 5-phosphate (R01530, EC 5.3.1.13). Catalysed by arabinose-5-phosphate isomerase: Cvib_1528.
2. D-Arabinose 5-phosphate <=> 3-Deoxy-D-manno-octulosonate 8-phosphate. 3-Deoxy-D-manno-octulosonate 8-phosphate + Orthophosphate <=> Phosphoenolpyruvate + D-Arabinose 5-phosphate + H2O (R03254, EC 2.5.1.55). Catalysed by 2-dehydro-3-deoxyphosphooctonate aldolase (KDO 8-P synthase): Cvib_1695.
3. 3-Deoxy-D-manno-octulosonate 8-phosphate <=> 3-Deoxy-D-manno-octulosonate. 3-Deoxy-D-manno-octulosonate 8-phosphate + H2O <=> 3-Deoxy-D-manno-octulosonate + Orthophosphate (R03350, EC 3.1.3.45). Catalysed by 3-deoxy-D-manno-octulosonate 8-phosphate phosphatase (KDO 8-P phosphatase): Cvib_1026, Cvib_1694.
4. 3-Deoxy-D-manno-octulosonate <=> CMP-3-deoxy-D-manno-octulosonate. CTP + 3-Deoxy-D-manno-octulosonate <=> Diphosphate + CMP-3-deoxy-D-manno-octulosonate (R03351, EC 2.7.7.38). Catalysed by 3-deoxy-manno-octulosonate cytidylyltransferase (CMP-KDO synthetase): Cvib_0404, Cvib_0680.

Glycine cleavage system (module M00621, complete in this genome)
1. Glycine + Lipoylprotein <=> [Protein]-S8-aminomethyldihydrolipoyllysine + CO2 (R03425, EC 1.4.4.2). Catalysed by glycine cleavage system P protein (glycine dehydrogenase) subunit 1: Cvib_1404; glycine cleavage system P protein (glycine dehydrogenase) subunit 2: Cvib_0194.
2. [Protein]-S8-aminomethyldihydrolipoyllysine + Tetrahydrofolate <=> Dihydrolipoylprotein + 5,10-Methylenetetrahydrofolate + Ammonia (R04125, EC 2.1.2.10). Catalysed by glycine cleavage system T protein (aminomethyltransferase): Cvib_0451.
3. Dihydrolipoylprotein <=> Lipoylprotein. Dihydrolipoylprotein + NAD+ <=> Lipoylprotein + NADH + H+ (R03815, EC 1.8.1.4). Catalysed by dihydrolipoyl dehydrogenase: Cvib_1060.
4. From the substrate of step 2: Glycine + Tetrahydrofolate <=> Ammonia + 5,10-Methylenetetrahydrofolate. Glycine + Tetrahydrofolate + NAD+ <=> 5,10-Methylenetetrahydrofolate + Ammonia + CO2 + NADH + H+ (R01221, EC 1.4.1.27). Catalysed by glycine cleavage system P protein (glycine dehydrogenase) subunit 1: Cvib_1404; glycine cleavage system P protein (glycine dehydrogenase) subunit 2: Cvib_0194; dihydrolipoyl dehydrogenase: Cvib_1060; glycine cleavage system T protein (aminomethyltransferase): Cvib_0451; glycine cleavage system H protein: Cvib_1405.

Leucine biosynthesis, 2-oxoisovalerate => 2-oxoisocaproate (module M00432, complete in this genome)
1. 3-Methyl-2-oxobutanoic acid + Acetyl-CoA <=> alpha-Isopropylmalate. alpha-Isopropylmalate + CoA <=> Acetyl-CoA + 3-Methyl-2-oxobutanoic acid + H2O (R01213, EC 2.3.3.13). Catalysed by 2-isopropylmalate synthase: Cvib_0205, Cvib_1174, Cvib_1177.
2. alpha-Isopropylmalate => (2R,3S)-3-Isopropylmalate. alpha-Isopropylmalate <=> 2-Isopropylmaleate + H2O (R03968, EC 4.2.1.33). Catalysed by 3-isopropylmalate/(R)-2-methylmalate dehydratase large subunit: Cvib_1175; 3-isopropylmalate/(R)-2-methylmalate dehydratase small subunit: Cvib_1176. Then: (2R,3S)-3-Isopropylmalate <=> 2-Isopropylmaleate + H2O (R04001, EC 4.2.1.33). Catalysed by 3-isopropylmalate/(R)-2-methylmalate dehydratase large subunit: Cvib_1175; 3-isopropylmalate/(R)-2-methylmalate dehydratase small subunit: Cvib_1176.
3. (2R,3S)-3-Isopropylmalate <=> 4-Methyl-2-oxopentanoate. (2R,3S)-3-Isopropylmalate + NAD+ <=> (2S)-2-Isopropyl-3-oxosuccinate + NADH + H+ (R04426, EC 1.1.1.85). Catalysed by 3-isopropylmalate dehydrogenase: Cvib_1173. Then: 4-Methyl-2-oxopentanoate + CO2 <=> (2S)-2-Isopropyl-3-oxosuccinate (R01652). Non-enzymatic.

Fatty acid biosynthesis, initiation (module M00082, complete in this genome)
1. Acetyl-CoA <=> Malonyl-CoA. ATP + Acetyl-CoA + HCO3- <=> ADP + Orthophosphate + Malonyl-CoA (R00742, EC 6.4.1.2). Catalysed by acetyl-CoA carboxylase, biotin carboxylase subunit: Cvib_1603; acetyl-CoA carboxylase carboxyl transferase subunit alpha: Cvib_1599; acetyl-CoA carboxylase carboxyl transferase subunit beta: Cvib_0422; acetyl-CoA carboxylase biotin carboxyl carrier protein: Cvib_1602.
2. Malonyl-CoA <=> Malonyl-[acyl-carrier protein]. Malonyl-CoA + Acyl-carrier protein <=> CoA + Malonyl-[acyl-carrier protein] (R01626, EC 2.3.1.39). Catalysed by [acyl-carrier-protein] S-malonyltransferase: Cvib_0199.
3. From the substrate of step 1: Acetyl-CoA <=> Acetyl-[acyl-carrier protein]. Reaction R01624. No gene is listed for this step.
4. Acetyl-[acyl-carrier protein] + Malonyl-[acyl-carrier protein] <=> Acetoacetyl-[acp]. Reaction R04355 (Cvib_0196), as in step 1 of module M00083.
Alternative to steps 3-4: Acetyl-CoA + Malonyl-[acyl-carrier protein] <=> Acetoacetyl-[acp]. Acetyl-CoA + Malonyl-[acyl-carrier protein] <=> Acetoacetyl-[acp] + CoA + CO2 (R10707, EC 2.3.1.180). Catalysed by 3-oxoacyl-[acyl-carrier-protein] synthase III: Cvib_0200.

Pyruvate oxidation, pyruvate => acetyl-CoA (module M00307, complete in this genome)
1. Pyruvate + Thiamin diphosphate => 2-(alpha-Hydroxyethyl)thiamine diphosphate. Pyruvate + Thiamin diphosphate <=> 2-(alpha-Hydroxyethyl)thiamine diphosphate + CO2 (R00014, EC 2.2.1.6). Catalysed by acetolactate synthase I/II/III large subunit: Cvib_1170; acetolactate synthase I/III small subunit: Cvib_1171.
2. 2-(alpha-Hydroxyethyl)thiamine diphosphate + Enzyme N6-(lipoyl)lysine => [Dihydrolipoyllysine-residue acetyltransferase] S-acetyldihydrolipoyllysine + Thiamin diphosphate. Reaction R03270. No gene is listed for this step.
3. [Dihydrolipoyllysine-residue acetyltransferase] S-acetyldihydrolipoyllysine => Acetyl-CoA + Enzyme N6-(dihydrolipoyl)lysine. Reaction R02569. No gene is listed for this step.
Alternative to steps 1-3: Pyruvate <=> Acetyl-CoA. Pyruvate + CoA + NAD+ <=> Acetyl-CoA + CO2 + NADH + H+ (R00209, EC 1.2.1.104). Catalysed by dihydrolipoyl dehydrogenase: Cvib_1060. Alternatively: 2 Reduced ferredoxin + Acetyl-CoA + CO2 + 2 H+ <=> 2 Oxidized ferredoxin + Pyruvate + CoA (R01196, EC 1.2.7.1, 1.2.7.11). Catalysed by 2-oxoglutarate/2-oxoacid ferredoxin oxidoreductase subunit alpha: Cvib_1597; 2-oxoglutarate/2-oxoacid ferredoxin oxidoreductase subunit beta: Cvib_1598; pyruvate-ferredoxin/flavodoxin oxidoreductase: Cvib_1407. Alternatively: Pyruvate + CoA + Oxidized flavodoxin <=> Acetyl-CoA + CO2 + Reduced flavodoxin (R10866, EC 1.2.8.1). Catalysed by pyruvate-ferredoxin/flavodoxin oxidoreductase: Cvib_1407.
4. Enzyme N6-(dihydrolipoyl)lysine <=> Enzyme N6-(lipoyl)lysine. Reaction R07618 (Cvib_1060), as in step 6 of module M00009.

dTDP-L-Rha biosynthesis, Glc-1P => dTDP-L-Rha (module M00793, complete in this genome)
1. D-Glucose 1-phosphate <=> dTDP-glucose. dTTP + D-Glucose 1-phosphate <=> Diphosphate + dTDP-glucose (R02328, EC 2.7.7.24). Catalysed by glucose-1-phosphate thymidylyltransferase: Cvib_0468, Cvib_1120.
2. dTDP-glucose <=> dTDP-4-oxo-6-deoxy-D-glucose. dTDP-glucose <=> dTDP-4-oxo-6-deoxy-D-glucose + H2O (R06513, EC 4.2.1.46). Catalysed by dTDP-glucose 4,6-dehydratase: Cvib_0471.
3. dTDP-4-oxo-6-deoxy-D-glucose <=> dTDP-4-dehydro-beta-L-rhamnose (R06514, EC 5.1.3.13). Catalysed by dTDP-4-dehydrorhamnose 3,5-epimerase: Cvib_0469.
4. dTDP-4-dehydro-beta-L-rhamnose <=> dTDP-L-rhamnose. dTDP-L-rhamnose + NADP+ <=> dTDP-4-dehydro-beta-L-rhamnose + NADPH + H+ (R02777, EC 1.1.1.133). Catalysed by dTDP-4-dehydrorhamnose reductase: Cvib_0470.

C10-C20 isoprenoid biosynthesis, bacteria (module M00364, complete in this genome)
1. Dimethylallyl diphosphate + Isopentenyl diphosphate <=> Geranyl diphosphate. Dimethylallyl diphosphate + Isopentenyl diphosphate <=> Diphosphate + Geranyl diphosphate (R01658, EC 2.5.1.1). Catalysed by geranylgeranyl diphosphate synthase, type II: Cvib_1546.
2. Geranyl diphosphate + Isopentenyl diphosphate <=> trans,trans-Farnesyl diphosphate. Geranyl diphosphate + Isopentenyl diphosphate <=> Diphosphate + trans,trans-Farnesyl diphosphate (R02003, EC 2.5.1.10). Catalysed by geranylgeranyl diphosphate synthase, type II: Cvib_1546.
3. trans,trans-Farnesyl diphosphate + Isopentenyl diphosphate <=> Geranylgeranyl diphosphate. trans,trans-Farnesyl diphosphate + Isopentenyl diphosphate <=> Diphosphate + Geranylgeranyl diphosphate (R02061, EC 2.5.1.29). Catalysed by geranylgeranyl diphosphate synthase, type II: Cvib_1546.

Proline biosynthesis, glutamate => proline (module M00015, complete in this genome)
1. L-Glutamate <=> L-Glutamyl 5-phosphate. ATP + L-Glutamate <=> ADP + L-Glutamyl 5-phosphate (R00239, EC 2.7.2.11). Catalysed by glutamate 5-kinase: Cvib_1293.
2. L-Glutamyl 5-phosphate <=> L-Glutamate 5-semialdehyde. L-Glutamate 5-semialdehyde + Orthophosphate + NADP+ <=> L-Glutamyl 5-phosphate + NADPH + H+ (R03313, EC 1.2.1.41). Catalysed by glutamate-5-semialdehyde dehydrogenase: Cvib_1295.
3. L-Glutamate 5-semialdehyde <=> (S)-1-Pyrroline-5-carboxylate. L-Glutamate 5-semialdehyde <=> (S)-1-Pyrroline-5-carboxylate + H2O (R03314). Non-enzymatic.
4. (S)-1-Pyrroline-5-carboxylate <=> L-Proline. L-Proline + NADP+ <=> (S)-1-Pyrroline-5-carboxylate + NADPH + H+ (R01251, EC 1.5.1.2). Catalysed by pyrroline-5-carboxylate reductase: Cvib_0217.

Phosphatidylethanolamine (PE) biosynthesis, PA => PS => PE (module M00093, complete in this genome)
1. Phosphatidate <=> CDP-diacylglycerol. CTP + Phosphatidate <=> Diphosphate + CDP-diacylglycerol (R01799, EC 2.7.7.41). Catalysed by phosphatidate cytidylyltransferase: Cvib_0694.
2. CDP-diacylglycerol <=> Phosphatidylserine. CDP-diacylglycerol + L-Serine <=> CMP + Phosphatidylserine (R01800, EC 2.7.8.8). Catalysed by CDP-diacylglycerol---serine O-phosphatidyltransferase: Cvib_0726.
3. Phosphatidylserine <=> Phosphatidylethanolamine. Phosphatidylserine <=> Phosphatidylethanolamine + CO2 (R02055, EC 4.1.1.65). Catalysed by phosphatidylserine decarboxylase: Cvib_1400.

Arginine biosynthesis, ornithine => arginine (module M00844, complete in this genome)
1. Carbamoyl phosphate + L-Ornithine <=> L-Citrulline. Carbamoyl phosphate + L-Ornithine <=> Orthophosphate + L-Citrulline (R01398, EC 2.1.3.3). Catalysed by ornithine carbamoyltransferase: Cvib_0880.
2. L-Citrulline + L-Aspartate <=> N-(L-Arginino)succinate. ATP + L-Citrulline + L-Aspartate <=> AMP + Diphosphate + N-(L-Arginino)succinate (R01954, EC 6.3.4.5). Catalysed by argininosuccinate synthase: Cvib_0882.
3. N-(L-Arginino)succinate <=> L-Arginine + Fumarate. N-(L-Arginino)succinate <=> Fumarate + L-Arginine (R01086, EC 4.3.2.1). Catalysed by argininosuccinate lyase: Cvib_0883.

GDP-Man biosynthesis, Fru-6P => GDP-Man (module M01000, complete in this genome)
1. D-Fructose 6-phosphate <=> D-Mannose 6-phosphate. D-Mannose 6-phosphate <=> D-Fructose 6-phosphate (R00772, EC 5.3.1.8). Catalysed by mannose-1-phosphate guanylyltransferase / mannose-6-phosphate isomerase: Cvib_0473.
2. D-Mannose 6-phosphate <=> D-Mannose 1-phosphate (R01818, EC 5.4.2.8). Catalysed by phosphomannomutase: Cvib_1541.
3. D-Mannose 1-phosphate <=> GDP-mannose. GTP + D-Mannose 1-phosphate <=> Diphosphate + GDP-mannose (R00885, EC 2.7.7.13). Catalysed by mannose-1-phosphate guanylyltransferase: Cvib_1649; mannose-1-phosphate guanylyltransferase: Cvib_0276; mannose-1-phosphate guanylyltransferase / mannose-6-phosphate isomerase: Cvib_0473.

Cysteine biosynthesis, serine => cysteine (module M00021, complete in this genome)
1. L-Serine <=> O-Acetyl-L-serine. L-Serine + Acetyl-CoA <=> O-Acetyl-L-serine + CoA (R00586, EC 2.3.1.30). Catalysed by serine O-acetyltransferase: Cvib_1254.
2. O-Acetyl-L-serine + Hydrogen sulfide <=> L-Cysteine. O-Acetyl-L-serine + Hydrogen sulfide <=> L-Cysteine + Acetate (R00897, EC 2.5.1.47). Catalysed by cysteine synthase: Cvib_0300.

GDP-L-Fuc biosynthesis, GDP-Man => GDP-L-Fuc (module M01016, complete in this genome)
1. GDP-mannose <=> GDP-4-dehydro-6-deoxy-D-mannose. GDP-mannose <=> GDP-4-dehydro-6-deoxy-D-mannose + H2O (R00888, EC 4.2.1.47). Catalysed by GDPmannose 4,6-dehydratase: Cvib_0615.
2. GDP-4-dehydro-6-deoxy-D-mannose <=> GDP-L-fucose. GDP-L-fucose + NADP+ <=> GDP-4-dehydro-6-deoxy-D-mannose + NADPH + H+ (R05692, EC 1.1.1.271). Catalysed by GDP-L-fucose synthase: Cvib_0614.

UDP-GlcA/GalA biosynthesis, UDP-Glc => UDP-GlcA => UDP-GalA (module M00999, complete in this genome)
1. UDP-glucose <=> UDP-glucuronate. UDP-glucose + H2O + 2 NAD+ <=> UDP-glucuronate + 2 NADH + 2 H+ (R00286, EC 1.1.1.22). Catalysed by UDPglucose 6-dehydrogenase: Cvib_0945.
2. UDP-glucuronate <=> UDP-D-galacturonate (R01385, EC 5.1.3.6). Catalysed by UDP-glucuronate 4-epimerase: Cvib_1219.

Reductive citrate cycle (Arnon-Buchanan cycle) (module M00173, partly present)
1. Acetyl-CoA <=> Pyruvate. Reaction R01196 (Cvib_1597, Cvib_1598, Cvib_1407), as in the alternative to steps 1-3 of module M00307. Alternatively: Reaction R10866 (Cvib_1407), as in the alternative to steps 1-3 of module M00307.
2. Pyruvate <=> Phosphoenolpyruvate. Reaction R00199 or R00206. No gene is listed for this step.
3. Phosphoenolpyruvate <=> Oxaloacetate. Reaction R00345. No gene is listed for this step.
Alternative to steps 2-3: Pyruvate <=> Oxaloacetate. ATP + Pyruvate + HCO3- <=> ADP + Orthophosphate + Oxaloacetate (R00344, EC 6.4.1.1). Catalysed by pyruvate carboxylase subunit B: Cvib_1018.
4. Oxaloacetate <=> (S)-Malate. Reaction R00342 (Cvib_1331), as in step 10 of module M00009.
5. (S)-Malate <=> Fumarate. Reaction R01082 (Cvib_1020), as in step 9 of module M00009.
6. Fumarate <=> Succinate. Reaction R02164 (Cvib_1638, Cvib_1722, Cvib_1637, Cvib_1721, Cvib_1636, Cvib_1723), as in step 8 of module M00009.
7. Succinate <=> Succinyl-CoA. Reaction R00405 (Cvib_1529, Cvib_0553), as in step 7 of module M00009.
8. Succinyl-CoA <=> 2-Oxoglutarate. Reaction R01197 (Cvib_1597, Cvib_1598), as in the alternative to steps 4-5 of module M00009.
9. 2-Oxoglutarate <=> Isocitrate. Reaction R00267 (Cvib_0507), as in step 3 of module M00009.
10. Isocitrate <=> cis-Aconitate. Reaction R01900 (Cvib_0598), as in step 2 of module M00009.
11. cis-Aconitate <=> Citrate. Reaction R01325 (Cvib_0598), as in step 2 of module M00009.
12. Citrate <=> (3S)-Citryl-CoA. Reaction R01322. No gene is listed for this step.
13. (3S)-Citryl-CoA <=> Oxaloacetate + Acetyl-CoA. Reaction R00354. No gene is listed for this step.
Alternative to steps 12-13: Citrate <=> Acetyl-CoA. ATP + Citrate + CoA <=> ADP + Orthophosphate + Acetyl-CoA + Oxaloacetate (R00352, EC 2.3.3.8). Catalysed by ATP-citrate lyase alpha-subunit: Cvib_0866; ATP-citrate lyase beta-subunit: Cvib_0867.

Reductive pentose phosphate cycle (Calvin cycle) (module M00165, partly present)
1. CO2 + D-Ribulose 1,5-bisphosphate <=> 3-Phospho-D-glycerate. D-Ribulose 1,5-bisphosphate + CO2 + H2O <=> 2 3-Phospho-D-glycerate (R00024, EC 4.1.1.39). Catalysed by ribulose-bisphosphate carboxylase large chain: Cvib_0464.
2. 3-Phospho-D-glycerate <=> 3-Phospho-D-glyceroyl phosphate. Reaction R01512 (Cvib_1766), as in step 4 of module M00003.
3. 3-Phospho-D-glyceroyl phosphate <=> D-Glyceraldehyde 3-phosphate. Reaction R01061 (Cvib_1310), as in step 5 of module M00003.
4. D-Glyceraldehyde 3-phosphate <=> Glycerone phosphate. Reaction R01015 (Cvib_1275), as in step 6 of module M00003.
5. D-Glyceraldehyde 3-phosphate + Glycerone phosphate <=> D-Fructose 1,6-bisphosphate. Reaction R01068 (Cvib_0892), as in step 7 of module M00003.
6. D-Fructose 1,6-bisphosphate <=> D-Fructose 6-phosphate. Reaction R00762 (Cvib_0509), as in step 8 of module M00003.
7. D-Fructose 6-phosphate + D-Glyceraldehyde 3-phosphate <=> D-Erythrose 4-phosphate + D-Xylulose 5-phosphate. Reaction R01067 (Cvib_0765, Cvib_1035), as in step 8 of module M00004.
8. D-Erythrose 4-phosphate + Glycerone phosphate <=> Sedoheptulose 1,7-bisphosphate. Sedoheptulose 1,7-bisphosphate <=> Glycerone phosphate + D-Erythrose 4-phosphate (R01829, EC 4.1.2.13). Catalysed by fructose-bisphosphate aldolase, class II: Cvib_0892.
9. From the product of step 7: D-Erythrose 4-phosphate + D-Fructose 6-phosphate <=> Sedoheptulose 7-phosphate + D-Glyceraldehyde 3-phosphate. Reaction R08575 (Cvib_1728), as in step 7 of module M00004.
10. From the product of step 8: Sedoheptulose 1,7-bisphosphate <=> Sedoheptulose 7-phosphate. Reaction R01845. No gene is listed for this step.
11. Sedoheptulose 7-phosphate + D-Glyceraldehyde 3-phosphate <=> D-Ribose 5-phosphate + D-Xylulose 5-phosphate. Reaction R01641 (Cvib_0765, Cvib_1035), as in step 6 of module M00004.
12. D-Ribose 5-phosphate <=> D-Ribulose 5-phosphate. Reaction R01056 (Cvib_0896), as in step 5 of module M00004.
13. From the product of step 11: D-Xylulose 5-phosphate <=> D-Ribulose 5-phosphate. Reaction R01529 (Cvib_1438), as in step 4 of module M00004.
14. D-Ribulose 5-phosphate <=> D-Ribulose 1,5-bisphosphate. Reaction R01523. No gene is listed for this step.

Tetrahydrofolate biosynthesis, GTP => THF (module M00126, partly present)
1. GTP <=> Formamidopyrimidine nucleoside triphosphate. Reaction R00428 (Cvib_1082), as in step 1 of module M00988.
2. Formamidopyrimidine nucleoside triphosphate <=> 2,5-Diaminopyrimidine nucleoside triphosphate. Reaction R05046 (Cvib_1082), as in step 2 of module M00988.
3. 2,5-Diaminopyrimidine nucleoside triphosphate <=> 2,5-Diamino-6-(5'-triphosphoryl-3',4'-trihydroxy-2'-oxopentyl)-amino-4-oxopyrimidine. Reaction R05048 (Cvib_1082), as in step 3 of module M00988.
4. 2,5-Diamino-6-(5'-triphosphoryl-3',4'-trihydroxy-2'-oxopentyl)-amino-4-oxopyrimidine <=> 7,8-Dihydroneopterin 3'-triphosphate. Reaction R04639 (Cvib_1082), as in step 4 of module M00988.
5. 7,8-Dihydroneopterin 3'-triphosphate <=> Dihydroneopterin phosphate. Reaction R04638. No gene is listed for this step.
6. Dihydroneopterin phosphate <=> 7,8-Dihydroneopterin. Reaction R04621. No gene is listed for this step.
Alternative to steps 5-6: 7,8-Dihydroneopterin 3'-triphosphate <=> 7,8-Dihydroneopterin. 7,8-Dihydroneopterin 3'-triphosphate + 3 H2O <=> 7,8-Dihydroneopterin + 3 Orthophosphate (R04620, EC 3.1.3.1). Catalysed by alkaline phosphatase: Cvib_1725.
7. 7,8-Dihydroneopterin <=> 6-(Hydroxymethyl)-7,8-dihydropterin. 7,8-Dihydroneopterin <=> Glycolaldehyde + 6-(Hydroxymethyl)-7,8-dihydropterin (R03504, EC 4.1.2.25). Catalysed by 7,8-dihydroneopterin aldolase/epimerase/oxygenase: Cvib_0334.
8. 6-(Hydroxymethyl)-7,8-dihydropterin <=> 6-Hydroxymethyl-7,8-dihydropterin diphosphate. ATP + 6-(Hydroxymethyl)-7,8-dihydropterin <=> AMP + 6-Hydroxymethyl-7,8-dihydropterin diphosphate (R03503, EC 2.7.6.3). Catalysed by 2-amino-4-hydroxy-6-hydroxymethyldihydropteridine diphosphokinase: Cvib_0333.
9. From the product of step 7: 6-(Hydroxymethyl)-7,8-dihydropterin <=> Dihydropteroate. 6-(Hydroxymethyl)-7,8-dihydropterin + 4-Aminobenzoate <=> Dihydropteroate + H2O (R03066, EC 2.5.1.15). Catalysed by dihydropteroate synthase: Cvib_1461.
10. From the product of step 8: 6-Hydroxymethyl-7,8-dihydropterin diphosphate <=> Dihydropteroate. 6-Hydroxymethyl-7,8-dihydropterin diphosphate + 4-Aminobenzoate <=> Diphosphate + Dihydropteroate (R03067, EC 2.5.1.15). Catalysed by dihydropteroate synthase: Cvib_1461.
11. Dihydropteroate <=> Dihydrofolate. ATP + Dihydropteroate + L-Glutamate <=> ADP + Orthophosphate + Dihydrofolate (R02237, EC 6.3.2.12, 6.3.2.17). Catalysed by dihydrofolate synthase / folylpolyglutamate synthase: Cvib_1538.
12. Dihydrofolate <=> Tetrahydrofolate. Reaction R00936 or R00939. No gene is listed for this step.

De novo purine biosynthesis, PRPP + glutamine => IMP (module M00048, partly present)
1. 5-Phospho-alpha-D-ribose 1-diphosphate + L-Glutamine <=> 5-Phosphoribosylamine. 5-Phosphoribosylamine + Diphosphate + L-Glutamate <=> L-Glutamine + 5-Phospho-alpha-D-ribose 1-diphosphate + H2O (R01072, EC 2.4.2.14). Catalysed by amidophosphoribosyltransferase: Cvib_0477.
2. 5-Phosphoribosylamine <=> 5'-Phosphoribosylglycinamide. ATP + 5-Phosphoribosylamine + Glycine <=> ADP + Orthophosphate + 5'-Phosphoribosylglycinamide (R04144, EC 6.3.4.13). Catalysed by phosphoribosylamine---glycine ligase: Cvib_1442.
3. 5'-Phosphoribosylglycinamide <=> 5'-Phosphoribosyl-N-formylglycinamide. 10-Formyltetrahydrofolate + 5'-Phosphoribosylglycinamide <=> Tetrahydrofolate + 5'-Phosphoribosyl-N-formylglycinamide (R04325, EC 2.1.2.2). Catalysed by phosphoribosylglycinamide formyltransferase 1: Cvib_0482.
4. 5'-Phosphoribosyl-N-formylglycinamide <=> 2-(Formamido)-N1-(5'-phosphoribosyl)acetamidine. ATP + 5'-Phosphoribosyl-N-formylglycinamide + L-Glutamine + H2O <=> ADP + Orthophosphate + 2-(Formamido)-N1-(5'-phosphoribosyl)acetamidine + L-Glutamate (R04463, EC 6.3.5.3). Catalysed by phosphoribosylformylglycinamidine synthase subunit PurS: Cvib_0727; phosphoribosylformylglycinamidine synthase subunit PurQ / glutaminase: Cvib_0728; phosphoribosylformylglycinamidine synthase subunit PurL: Cvib_0852.
5. 2-(Formamido)-N1-(5'-phosphoribosyl)acetamidine <=> Aminoimidazole ribotide. ATP + 2-(Formamido)-N1-(5'-phosphoribosyl)acetamidine <=> ADP + Orthophosphate + Aminoimidazole ribotide (R04208, EC 6.3.3.1). Catalysed by phosphoribosylformylglycinamidine cyclo-ligase: Cvib_1701.
6. Aminoimidazole ribotide <=> 5-Carboxyamino-1-(5-phospho-D-ribosyl)imidazole. Reaction R07404. No gene is listed for this step.
7. 5-Carboxyamino-1-(5-phospho-D-ribosyl)imidazole <=> 1-(5-Phospho-D-ribosyl)-5-amino-4-imidazolecarboxylate (R07405, EC 5.4.99.18). Catalysed by 5-(carboxyamino)imidazole ribonucleotide mutase: Cvib_1371.
8. 1-(5-Phospho-D-ribosyl)-5-amino-4-imidazolecarboxylate <=> 1-(5'-Phosphoribosyl)-5-amino-4-(N-succinocarboxamide)-imidazole. ATP + 1-(5-Phospho-D-ribosyl)-5-amino-4-imidazolecarboxylate + L-Aspartate <=> ADP + Orthophosphate + 1-(5'-Phosphoribosyl)-5-amino-4-(N-succinocarboxamide)-imidazole (R04591, EC 6.3.2.6). Catalysed by phosphoribosylaminoimidazole-succinocarboxamide synthase: Cvib_0763.
9. 1-(5'-Phosphoribosyl)-5-amino-4-(N-succinocarboxamide)-imidazole <=> 1-(5'-Phosphoribosyl)-5-amino-4-imidazolecarboxamide. 1-(5'-Phosphoribosyl)-5-amino-4-(N-succinocarboxamide)-imidazole <=> Fumarate + 1-(5'-Phosphoribosyl)-5-amino-4-imidazolecarboxamide (R04559, EC 4.3.2.2). Catalysed by adenylosuccinate lyase: Cvib_0800.
10. 1-(5'-Phosphoribosyl)-5-amino-4-imidazolecarboxamide <=> 1-(5'-Phosphoribosyl)-5-formamido-4-imidazolecarboxamide. 10-Formyltetrahydrofolate + 1-(5'-Phosphoribosyl)-5-amino-4-imidazolecarboxamide <=> Tetrahydrofolate + 1-(5'-Phosphoribosyl)-5-formamido-4-imidazolecarboxamide (R04560, EC 2.1.2.3). Catalysed by phosphoribosylaminoimidazolecarboxamide formyltransferase / IMP cyclohydrolase: Cvib_0483.
11. 1-(5'-Phosphoribosyl)-5-formamido-4-imidazolecarboxamide <=> IMP. IMP + H2O <=> 1-(5'-Phosphoribosyl)-5-formamido-4-imidazolecarboxamide (R01127, EC 3.5.4.10). Catalysed by phosphoribosylaminoimidazolecarboxamide formyltransferase / IMP cyclohydrolase: Cvib_0483.

Lycopene biosynthesis, geranylgeranyl-PP => lycopene (module M00097, partly present)
1. Geranylgeranyl diphosphate <=> Prephytoene diphosphate. 2 Geranylgeranyl diphosphate <=> Diphosphate + Prephytoene diphosphate (R02065, EC 2.5.1.32). Catalysed by 15-cis-phytoene synthase: Cvib_0699.
2. Prephytoene diphosphate <=> 15-cis-Phytoene. Prephytoene diphosphate <=> Diphosphate + 15-cis-Phytoene (R04218, EC 2.5.1.32). Catalysed by 15-cis-phytoene synthase: Cvib_0699.
3. 15-cis-Phytoene <=> 15,9'-dicis-Phytofluene. 15-cis-Phytoene + Plastoquinone <=> 15,9'-dicis-Phytofluene + Plastoquinol (R09653, EC 1.3.5.5). Catalysed by 15-cis-phytoene desaturase: Cvib_1032.
4. 15,9'-dicis-Phytofluene <=> 9,15,9'-tricis-zeta-Carotene. 15,9'-dicis-Phytofluene + Plastoquinone <=> 9,15,9'-tricis-zeta-Carotene + Plastoquinol (R09654, EC 1.3.5.5). Catalysed by 15-cis-phytoene desaturase: Cvib_1032.
5. 9,15,9'-tricis-zeta-Carotene <=> 9,9'-dicis-zeta-Carotene. Reaction R09655. No gene is listed for this step.
6. 9,9'-dicis-zeta-Carotene <=> 7,9,9'-tricis-Neurosporene. 9,9'-dicis-zeta-Carotene + Quinone <=> 7,9,9'-tricis-Neurosporene + Hydroquinone (R09656, EC 1.3.5.6). Catalysed by zeta-carotene desaturase: Cvib_1233.
7. 7,9,9'-tricis-Neurosporene <=> 7,9,7',9'-tetracis-Lycopene. 7,9,9'-tricis-Neurosporene + Quinone <=> 7,9,7',9'-tetracis-Lycopene + Hydroquinone (R09658, EC 1.3.5.6). Catalysed by zeta-carotene desaturase: Cvib_1233.
8. 7,9,7',9'-tetracis-Lycopene <=> Lycopene (R07512, EC 5.2.1.13). Catalysed by prolycopene isomerase: Cvib_1153.
9. From the product of step 2: 15-cis-Phytoene <=> all-trans-Phytofluene. Reaction R09692. No gene is listed for this step.
10. all-trans-Phytofluene <=> all-trans-zeta-Carotene. all-trans-Phytofluene + Acceptor <=> all-trans-zeta-Carotene + Reduced acceptor (R04787, EC 1.3.5.5). Catalysed by 15-cis-phytoene desaturase: Cvib_1032.
11. all-trans-zeta-Carotene <=> all-trans-Neurosporene. all-trans-zeta-Carotene + Reduced acceptor + Oxygen <=> all-trans-Neurosporene + 2 H2O + Acceptor (R04798, EC 1.3.5.6). Catalysed by zeta-carotene desaturase: Cvib_1233.
12. all-trans-Neurosporene <=> Lycopene. all-trans-Neurosporene + Reduced acceptor + Oxygen <=> Lycopene + Acceptor + 2 H2O (R04800, EC 1.3.5.6). Catalysed by zeta-carotene desaturase: Cvib_1233.

Histidine biosynthesis, PRPP => histidine (module M00026, partly present)
1. 5-Phospho-alpha-D-ribose 1-diphosphate <=> 1-(5-Phospho-D-ribosyl)-ATP. 1-(5-Phospho-D-ribosyl)-ATP + Diphosphate <=> ATP + 5-Phospho-alpha-D-ribose 1-diphosphate (R01071, EC 2.4.2.17). Catalysed by ATP phosphoribosyltransferase: Cvib_0307.
2. 1-(5-Phospho-D-ribosyl)-ATP <=> Phosphoribosyl-AMP. Reaction R04035. No gene is listed for this step.
3. Phosphoribosyl-AMP <=> 5-(5-Phospho-D-ribosylaminoformimino)-1-(5-phosphoribosyl)-imidazole-4-carboxamide. Phosphoribosyl-AMP + H2O <=> 5-(5-Phospho-D-ribosylaminoformimino)-1-(5-phosphoribosyl)-imidazole-4-carboxamide (R04037, EC 3.5.4.19). Catalysed by phosphoribosyl-AMP cyclohydrolase: Cvib_1481.
4. 5-(5-Phospho-D-ribosylaminoformimino)-1-(5-phosphoribosyl)-imidazole-4-carboxamide <=> N-(5'-Phospho-D-1'-ribulosylformimino)-5-amino-1-(5''-phospho-D-ribosyl)-4-imidazolecarboxamide (R04640, EC 5.3.1.16). Catalysed by phosphoribosylformimino-5-aminoimidazole carboxamide ribotide isomerase: Cvib_1475.
